Reactions with no subsystem in an organism or community that the file does not name (part 2 of 3)
Subsystem of Prevotella ruminicola (mohammadrezazargar/cowmunity1.0), a genome-scale metabolic model of an organism or community that the file does not name. It holds 366 reactions and 255 genes.

131. D glucosamine 6 phosphate aminohydrolase ketol isomerizing (rxn00552_c0)
   ATP + Cytidine <=> ADP + CMP + H+  (cytosol_0)
   Genes: fig|81582.3.peg.1332 or fig|81582.3.peg.461

132. sn Glycerol 3 phosphate NAD 2 oxidoreductase (rxn00611_c0)
   NAD + 4-(Phosphonooxy)-threonine <=> NADH + H+ + 2-Amino-3-oxo-4-phosphonooxybutyrate  (cytosol_0)
   Genes: fig|81582.3.peg.714 or fig|81582.3.peg.714

133. Adenosine phosphate alpha D ribosyltransferase (rxn01138_c0)
   H+ + 2-Amino-3-oxo-4-phosphonooxybutyrate => CO2 + 3-Amino-2-oxopropyl phosphate  (cytosol_0)
   Genes: fig|81582.3.peg.2396 or fig|81582.3.peg.1671

134. 2 3 Dihydroxy 3 methylbutanoate NADP oxidoreductase isomerizing (rxn02186_c0)
   NAD + 4-(Phosphonooxy)-threonine <=> NADH + CO2 + 3-Amino-2-oxopropyl phosphate  (cytosol_0)
   Genes: fig|81582.3.peg.310 or fig|81582.3.peg.310

135. 2-Methyl-3-oxopropanoate:NAD+ oxidoreductase (CoA-propanoylating) (rxn00671_c0), EC 1.2.1.27
   NAD + CoA + 3-Oxo-2-methylpropanoate => NADH + CO2 + Propionyl-CoA  (cytosol_0)

136. D Glucose 1 phosphate D glucose 1 phosphate 6 phosphotransferase (rxn00705_c0)
   ATP + AMP + H+ <=> 2 ADP  (cytosol_0)
   Genes: fig|81582.3.peg.518 or fig|81582.3.peg.1845

137. ITP uridine 5 phosphotransferase (rxn00715_c0)
   H2O + NAD + 5-(2'-Formylethyl)-4,6-dihydroxypicolinate <=> NADH + 2 H+ + 5-(2'-Carboxyethyl)-4,6-dihydroxypicolinate  (cytosol_0)
   Genes: fig|81582.3.peg.803 or fig|81582.3.peg.476

138. R06558 (rxn04413_c0)
   H2O + NADP + 5-(2'-Formylethyl)-4,6-dihydroxypicolinate <=> NADPH + 2 H+ + 5-(2'-Carboxyethyl)-4,6-dihydroxypicolinate  (cytosol_0)
   Genes: fig|81582.3.peg.1578 or fig|81582.3.peg.1743

139. Biotin-amide amidohydrolase (rxn00794_c0), EC 3.5.1.12
   H2O + Biotin amide <=> NH3 + BIOT  (cytosol_0)
   Genes: fig|81582.3.peg.10

140. D ribose aldose ketose isomerase (rxn00798_c0), EC 5.3.1.20
   D-Ribose <=> D-Ribulose  (cytosol_0)
   Genes: fig|81582.3.peg.2279

141. 2 dehydropantoate formaldehyde lyase 3 methyl 2 oxobutanoate forming (rxn00905_c0), EC 2.1.2.11, 4.1.2.12
   2-Dehydropantoate <=> Formaldehyde + 3-Methyl-2-oxobutanoate  (cytosol_0)
   Genes: fig|81582.3.peg.992 or fig|81582.3.peg.763

142. formaldehyde:NAD+ oxidoreductase (mycothiol-formylating) (rxn03618_c0), EC 1.2.1.-, 1.2.1.66
   NAD + Formaldehyde + Mycothiol <=> NADH + H+ + S-Formylmycothiol  (cytosol_0)
   Genes: fig|81582.3.peg.635

143. L Proline NAD 5 oxidoreductase (rxn00929_c0)
   NADPH + H+ + ALCTT <=> NADP + 2,3-Dihydroxy-isovalerate  (cytosol_0)
   Genes: fig|81582.3.peg.557

144. ATP 3 phospho D glycerate 1 phosphotransferase (rxn01100_c0)
   2 H+ + Tetrahydrofolate + N-Formyl-GAR <=> H2O + 5-10-Methenyltetrahydrofolate + GAR  (cytosol_0)
   Genes: fig|81582.3.peg.2353

145. dCTP cytidine 5 phosphotransferase (rxn01705_c0)
   H2O + 5-10-Methenyltetrahydrofolate <=> H+ + 10-Formyltetrahydrofolate  (cytosol_0)
   Genes: fig|81582.3.peg.803

146. Acetyl-CoA:maltose O-acetyltransferase (rxn01133_c0), EC 2.3.1.79
   Acetyl-CoA + Maltose => CoA + Acetyl-maltose  (cytosol_0)
   Genes: fig|81582.3.peg.2164

147. dCMP_aminohydrolase (rxn01217_c0)
   UTP + Cytidine <=> UDP + CMP + H+  (cytosol_0)
   Genes: fig|81582.3.peg.2483

148. Dihydrolipoamide:NAD+ oxidoreductase (rxn01241_c0), EC 1.8.1.4
   NAD + Dihydrolipoamide <=> NADH + H+ + Lipoamide  (cytosol_0)
   Genes: fig|81582.3.peg.1045

149. Formate:dihydrofolate ligase (ADP-forming) (rxn01604_c0), EC 6.3.4.17
   ATP + Formate + Dihydrofolate <=> ADP + Phosphate + 10-Formyldihydrofolate  (cytosol_0)
   Genes: fig|81582.3.peg.2352

150. (1R,2S)-1-Hydroxypropane-1,2,3-tricarboxylate 1-epimerase (rxn01665_c0), EC 5.1.2.6
   D-threo-Isocitric acid <=> D-erythro-Isocitric acid  (cytosol_0)
   Genes: fig|81582.3.peg.2335

151. cyclic 2,3-diphosphoglycerate synthase (rxn02362_c0), EC 4.6.1.-
   ATP + DPG <=> ADP + Phosphate + H+ + cDPG  (cytosol_0)
   Genes: fig|81582.3.peg.1618

152. alpha-D-Hexose 1-phosphate 1,6-phosphomutase (rxn02379_c0), EC 5.4.2.2
   alpha-D-Hexose 1-phosphate <=> alpha-D-Hexose 6-phosphate  (cytosol_0)
   Genes: fig|81582.3.peg.712

153. Lysolecithin 2,3-acylmutase (rxn02391_c0), EC 5.4.1.1
   3-Lysolecithin <=> 2-Lysolecithin  (cytosol_0)
   Genes: fig|81582.3.peg.2464

154. N-Methylhexanamide amidohydrolase (rxn02584_c0), EC 3.5.1.39
   H2O + N-Methylhexanamide <=> Methanamine + Hexanoate  (cytosol_0)
   Genes: fig|81582.3.peg.2108

155. rxn02687 (rxn02687_c0), EC 1.1.1.379, 1.2.1.-
   NAD + (R)-Mandelate <=> NADH + H+ + Benzoylformate  (cytosol_0)
   Genes: fig|81582.3.peg.635

156. Glycyrrhizinate glucuronosylhydrolase (rxn02755_c0), EC 3.2.1.128
   H2O + Glycyrrhizin <=> Enoxolone + 1,2-beta-D-Glucuronosyl-D-glucuronate  (cytosol_0)
   Genes: fig|81582.3.peg.679

157. rxn02846 (rxn02846_c0)
   3-Phosphonopyruvate <=> Phosphonoalanine  (cytosol_0)

158. rxn02960 (rxn02960_c0)
   CO2 + Ciliatine <=> 2 H+ + Phosphonoalanine  (cytosol_0)

159. N-Benzoyl-D-arginine-4-nitroanilide amidohydrolase (rxn02876_c0), EC 3.5.1.72
   H2O + Bz-Arg-p-nitroanilide <=> H+ + p-Nitroaniline + N-Benzoyl-D-arginine  (cytosol_0)

160. O-Succinylbenzoyl-CoA 1,4-dihydroxy-2-naphthoate-lyase (rxn02898_c0), EC 4.1.3.36
   Succinylbenzoyl-CoA => CoA + 1-4-Dihydroxy-2-naphthoate  (cytosol_0)
   Genes: fig|81582.3.peg.723

161. 3-Phospho-D-erythronate hydro-lyase (rxn02936_c0), EC 4.2.1.11
   3-Phospho-D-erythronate <=> H2O + Phosphoenol-4-deoxy-3-tetrulosonate  (cytosol_0)
   Genes: fig|81582.3.peg.724

162. S-Methyl-3-phospho-1-thio-D-glycerate phosphohydrolase (rxn03002_c0), EC 3.1.3.14
   H2O + S-Methyl-3-phospho-1-thio-D-glycerate <=> Phosphate + H+ + S-Methyl-1-thio-D-glycerate  (cytosol_0)
   Genes: fig|81582.3.peg.2217

163. 2 3 Dihydroxy 3 methylbutanoate NADP oxidoreductase isomerizing (rxn03068_c0)
   ATP + H+ + GMP <=> ADP + GDP  (cytosol_0)
   Genes: fig|81582.3.peg.310 or fig|81582.3.peg.310

164. dTDP 4 oxo 2 6 dideoxy D glucose 5 epimerase (rxn03816_c0), EC 5.1.3.-
   dTDP-4-oxo-2,6-dideoxy-alpha-D-glucose <=> dTDP-4-oxo-2,6-dideoxy-L-glucose  (cytosol_0)
   Genes: fig|81582.3.peg.1903

165. Biuret amidohydrolase (rxn03848_c0), EC 3.5.1.84
   H2O + H+ + Biuret <=> CO2 + NH3 + Urea  (cytosol_0)
   Genes: fig|81582.3.peg.248

166. trans-hexaprenyltranstransferase (rxn03891_c0), EC 2.5.1.-, 2.5.1.30
   Isopentenyldiphosphate + all-trans-Hexaprenyl diphosphate => PPi + H+ + all-trans-Heptaprenyl diphosphate  (cytosol_0)
   Genes: unknown gene

167. rxn12008 (rxn12008_c0), EC 2.5.1.-
   Isopentenyldiphosphate + all-trans-Heptaprenyl diphosphate => PPi + H+ + Farnesylfarnesylgeraniol  (cytosol_0)
   Genes: unknown gene

168. rxn04132 (rxn04132_c0)
   H2O + 5-Hydroxyisourate => CO2 + H+ + (R)-Allantoin  (cytosol_0)
   Genes: unknown gene

169. rxn04133 (rxn04133_c0)
   H2O + 5-Hydroxyisourate => CO2 + H+ + Allantoin  (cytosol_0)
   Genes: unknown gene

170. FACOAL140(ISO) (rxn05247_c0), EC 6.2.1.3
   ATP + CoA + fa1 => PPi + AMP + fa1coa  (cytosol_0)
   Genes: fig|81582.3.peg.367 or fig|81582.3.peg.972 or fig|81582.3.peg.495 or fig|81582.3.peg.1810 or fig|81582.3.peg.2021 or fig|81582.3.peg.1809

171. 12-methyl-tridecanoyl-ACP:[acyl-carrier-protein] transferase (rxn05455_c0), EC 2.3.1.0
   CoA + 2 H+ + 12-methyl-tridecanoyl-ACP <=> fa1coa + ACP  (cytosol_0)
   Genes: fig|81582.3.peg.1637

172. 2-methylbutanoyl-CoA:[acyl-carrier-protein] transferase (rxn05358_c0), EC 2.3.1.0
   2-Methylbutyryl-CoA + ACP <=> CoA + H+ + 2-methylbutyryl-ACP  (cytosol_0)
   Genes: fig|81582.3.peg.1637

173. 4-methyl-3-oxo-hexanoyl-ACP:malonyl-[acyl-carrier-protein] C-acyltransferase (decarboxylating) (rxn05359_c0), EC 2.3.1.0
   Malonyl-acyl-carrierprotein- + 2-methylbutyryl-ACP => CO2 + ACP + 4-methyl-3-oxo-hexanoyl-ACP  (cytosol_0)
   Genes: (fig|81582.3.peg.567 or fig|81582.3.peg.2024 or fig|81582.3.peg.2019) and fig|81582.3.peg.1462

174. 3-methylbutanoyl-CoA:[acyl-carrier-protein] transferase (rxn05383_c0), EC 2.3.1.0
   Isovaleryl-CoA + ACP <=> CoA + H+ + isovaleryl-ACP  (cytosol_0)
   Genes: fig|81582.3.peg.1637

175. 3-methylbutanoyl-ACP:malonyl-[acyl-carrier-protein] C-acyltransferase (decarboxylating) (rxn05384_c0), EC 2.3.1.0
   Malonyl-acyl-carrierprotein- + isovaleryl-ACP => CO2 + ACP + 5-methyl-3-oxo-hexanoyl-ACP  (cytosol_0)
   Genes: (fig|81582.3.peg.2024 or fig|81582.3.peg.2019 or fig|81582.3.peg.567) and fig|81582.3.peg.1462

176. 2-methylpropionyl-CoA:[acyl-carrier-protein] transferase (rxn05408_c0), EC 2.3.1.0
   Isobutyryl-CoA + ACP <=> CoA + H+ + isobutyryl-ACP  (cytosol_0)
   Genes: fig|81582.3.peg.1637

177. 2-methylpropionyl-ACP:malonyl-[acyl-carrier-protein] C-acyltransferase (decarboxylating) (rxn05409_c0), EC 2.3.1.0
   Malonyl-acyl-carrierprotein- + isobutyryl-ACP => CO2 + ACP + 4-methyl-3-oxo-pentanoyl-ACP  (cytosol_0)
   Genes: fig|81582.3.peg.1462 and (fig|81582.3.peg.567 or fig|81582.3.peg.2019 or fig|81582.3.peg.2024)

178. 12-methyl-tetra-decanoyl-ACP:[acyl-carrier-protein] transferase (rxn05451_c0), EC 2.3.1.0
   CoA + 2 H+ + 12-methyl-tetra-decanoyl-ACP <=> fa4coa + ACP  (cytosol_0)
   Genes: fig|81582.3.peg.1637

179. 14-methyl-hexa-decanoyl-ACP:[acyl-carrier-protein] transferase (rxn05452_c0), EC 2.3.1.0
   CoA + 2 H+ + 14-methyl-hexa-decanoyl-ACP <=> fa12coa + ACP  (cytosol_0)
   Genes: fig|81582.3.peg.1637

180. anteisoheptadecanoyl-glycerol-3-phosphate O-acyltransferase (rxn10206_c0), EC 2.3.1.15
   Glycerol-3-phosphate + fa12coa => CoA + 1-anteisoheptadecanoyl-sn-glycerol 3-phosphate  (cytosol_0)
   Genes: unknown gene

181. anteisoheptadecanoyl-1-acylglycerol-3-phosphate O-acyltransferase (rxn10215_c0), EC 2.3.1.51
   fa12coa + 1-anteisoheptadecanoyl-sn-glycerol 3-phosphate => CoA + H+ + 1,2-dianteisoheptadecanoyl-sn-glycerol 3-phosphate  (cytosol_0)
   Genes: unknown gene

182. anteisoheptadecanoyl-phosphatidate cytidylyltransferase (rxn10221_c0), EC 2.7.7.41
   CTP + 1,2-dianteisoheptadecanoyl-sn-glycerol 3-phosphate <=> PPi + H+ + CDP-1,2-dianteisoheptadecanoylglycerol  (cytosol_0)
   Genes: fig|81582.3.peg.640

183. anteisoheptadecanoyl-CDPdiacylglycerol:sn-glycerol-3-phosphate 3-phosphatidyltransferase (rxn10260_c0), EC 2.7.8.5
   Glycerol-3-phosphate + CDP-1,2-dianteisoheptadecanoylglycerol => CMP + Dianteisoheptadecanoylphosphatidylglycerophosphate  (cytosol_0)
   Genes: unknown gene

184. anteisoheptadecanoyl-Phosphatidylglycerophosphate phosphohydrolase (rxn10266_c0), EC 3.1.3.27
   H2O + Dianteisoheptadecanoylphosphatidylglycerophosphate => Phosphate + H+ + Dianteisoheptadecanoylphosphatidylglycerol  (cytosol_0)
   Genes: fig|81582.3.peg.697

185. anteisoheptadecanoyl-cardiolipin synthase (rxn10338_c0)
   2 Dianteisoheptadecanoylphosphatidylglycerol <=> Glycerol + Anteisoheptadecanoylcardiolipin (B. subtilis)  (cytosol_0)
   Genes: fig|81582.3.peg.1022 or fig|81582.3.peg.2347

186. Glycerophosphodiester phosphodiesterase (Glycerophosphoglycerol) (rxn08669_c0), EC 3.1.4.46
   H+ + Glycerol-3-phosphate + Glycerol => H2O + Glycerophosphoglycerol  (cytosol_0)
   Genes: unknown gene

187. Lysophospholipase L2 (2-acylglycerophosphoglycerol, n-C18:0) (rxn08850_c0), EC 3.1.1.5
   H+ + ocdca + Glycerophosphoglycerol => H2O + 2-Acyl-sn-glycero-3-phosphoglycerol octadecanoyl  (cytosol_0)
   Genes: unknown gene

188. Phospholipase A1 (phosphatidylglycerol, n-C18:0) (periplasm) (rxn09142_c0), EC 3.1.1.32
   H+ + ocdca + 2-Acyl-sn-glycero-3-phosphoglycerol octadecanoyl => H2O + Phosphatidylglycerol dioctadecanoyl  (cytosol_0)
   Genes: unknown gene

189. stearoyl-cardiolipin synthase (rxn10336_c0)
   2 Phosphatidylglycerol dioctadecanoyl <=> Glycerol + Stearoylcardiolipin (B. subtilis)  (cytosol_0)
   Genes: fig|81582.3.peg.2347 or fig|81582.3.peg.1022

190. palmitoyl-cardiolipin synthase (rxn10334_c0)
   2 Phosphatidylglycerol dihexadecanoyl <=> Glycerol + Palmitoylcardiolipin (B. subtilis)  (cytosol_0)
   Genes: fig|81582.3.peg.1022 or fig|81582.3.peg.2347

191. myristoyl-cardiolipin synthase (rxn10335_c0)
   2 Phosphatidylglycerol ditetradecanoyl <=> Glycerol + Myristoylcardiolipin (B. subtilis)  (cytosol_0)
   Genes: fig|81582.3.peg.2347 or fig|81582.3.peg.1022

192. isoheptadecanoyl-cardiolipin synthase (rxn10337_c0)
   2 Diisoheptadecanoylphosphatidylglycerol <=> Glycerol + Isoheptadecanoylcardiolipin (B. subtilis)  (cytosol_0)
   Genes: fig|81582.3.peg.2347 or fig|81582.3.peg.1022

193. isotetradecanoyl-cardiolipin synthase (rxn10339_c0)
   2 Diisotetradecanoylphosphatidylglycerol <=> Glycerol + Isotetradecanoylcardiolipin (B. subtilis)  (cytosol_0)
   Genes: fig|81582.3.peg.2347 or fig|81582.3.peg.1022

194. isopentadecanoyl-cardiolipin synthase (rxn10340_c0)
   2 Diisopentadecanoylphosphatidylglycerol <=> Glycerol + Isopentadecanoylcardiolipin (B. subtilis)  (cytosol_0)
   Genes: fig|81582.3.peg.2347 or fig|81582.3.peg.1022

195. anteisopentadecanoyl-cardiolipin synthase (rxn10341_c0)
   2 Dianteisopentadecanoylphosphatidylglycerol <=> Glycerol + Anteisopentadecanoylcardiolipin (B. subtilis)  (cytosol_0)
   Genes: fig|81582.3.peg.1022 or fig|81582.3.peg.2347

196. isohexadecanoyl-cardiolipin synthase (rxn10342_c0)
   2 Diisohexadecanoylphosphatidylglycerol <=> Glycerol + Isohexadecanoylcardiolipin (B. subtilis)  (cytosol_0)
   Genes: fig|81582.3.peg.1022 or fig|81582.3.peg.2347

197. 13-methyl-tetra-decanoyl-ACP:[acyl-carrier-protein] transferase (rxn05453_c0), EC 2.3.1.0
   CoA + 2 H+ + 13-methyl-tetra-decanoyl-ACP <=> fa3coa + ACP  (cytosol_0)
   Genes: fig|81582.3.peg.1637

198. 15-methyl-hexa-decanoyl-ACP:[acyl-carrier-protein] transferase (rxn05454_c0), EC 2.3.1.0
   CoA + 2 H+ + 15-methyl-hexa-decanoyl-ACP <=> fa11coa + ACP  (cytosol_0)
   Genes: fig|81582.3.peg.1637

199. isoheptadecanoyl-glycerol-3-phosphate O-acyltransferase (rxn10205_c0), EC 2.3.1.15
   Glycerol-3-phosphate + fa11coa => CoA + 1-isoheptadecanoyl-sn-glycerol 3-phosphate  (cytosol_0)
   Genes: unknown gene

200. isoheptadecanoyl-1-acylglycerol-3-phosphate O-acyltransferase (rxn10214_c0), EC 2.3.1.51
   fa11coa + 1-isoheptadecanoyl-sn-glycerol 3-phosphate => CoA + H+ + 1,2-diisoheptadecanoyl-sn-glycerol 3-phosphate  (cytosol_0)
   Genes: unknown gene

201. isoheptadecanoyl-phosphatidate cytidylyltransferase (rxn10220_c0), EC 2.7.7.41
   CTP + 1,2-diisoheptadecanoyl-sn-glycerol 3-phosphate <=> PPi + H+ + CDP-1,2-diisoheptadecanoylglycerol  (cytosol_0)
   Genes: fig|81582.3.peg.640

202. isoheptadecanoyl-CDPdiacylglycerol:sn-glycerol-3-phosphate 3-phosphatidyltransferase (rxn10259_c0), EC 2.7.8.5
   Glycerol-3-phosphate + CDP-1,2-diisoheptadecanoylglycerol => CMP + Diisoheptadecanoylphosphatidylglycerophosphate  (cytosol_0)
   Genes: unknown gene

203. isoheptadecanoyl-Phosphatidylglycerophosphate phosphohydrolase (rxn10265_c0), EC 3.1.3.27
   H2O + Diisoheptadecanoylphosphatidylglycerophosphate => Phosphate + H+ + Diisoheptadecanoylphosphatidylglycerol  (cytosol_0)
   Genes: fig|81582.3.peg.697

204. 14-methyl-pentadecanoyl-ACP:[acyl-carrier-protein] transferase (rxn05456_c0), EC 2.3.1.0
   CoA + 2 H+ + 14-methyl-pentadecanoyl-ACP <=> fa6coa + ACP  (cytosol_0)
   Genes: fig|81582.3.peg.1637

205. Acyl carrier protein acetyltransferase (rxn05457_c0)
   CoA + Myristoyl-ACP <=> Myristoyl-CoA + ACP  (cytosol_0)
   Genes: fig|81582.3.peg.1637

206. stearyl-ACP:[acyl-carrier-protein] transferase (rxn05459_c0), EC 2.3.1.3
   CoA + H+ + Octodecanoyl-ACP <=> strcoa + ACP  (cytosol_0)
   Genes: fig|81582.3.peg.1637

207. fatty-acyl-ACP synthase (n-C14:0ACP), mitochondrial (rxn09436_c0)
   H2O + 2 NADP + CO2 + Myristoyl-ACP + ACP => 2 NADPH + 2 H+ + Dodecanoyl-ACP + Malonyl-acyl-carrierprotein-  (cytosol_0)
   Genes: unknown gene

208. 4-methyl-hexanoyl-ACP:malonyl-[acyl-carrier-protein] C-acyltransferase (decarboxylating) (rxn05363_c0), EC 2.3.1.0
   Malonyl-acyl-carrierprotein- + 4-methyl-hexanoyl-ACP => CO2 + ACP + 6-methyl-3-oxo-octanoyl-ACP  (cytosol_0)
   Genes: fig|81582.3.peg.1462 and (fig|81582.3.peg.2024 or fig|81582.3.peg.2019 or fig|81582.3.peg.567)

209. 6-methyl-3-oxo-octanoyl-ACP:NADP+ oxidoreductase (rxn05364_c0), EC 1.1.1.0
   NADPH + H+ + 6-methyl-3-oxo-octanoyl-ACP <=> NADP + 6-methyl-3-hydroxy-octanoyl-ACP  (cytosol_0)
   Genes: fig|81582.3.peg.2022 or fig|81582.3.peg.2453 or fig|81582.3.peg.2023

210. 6-methyl-3-hydroxy-octanoyl-ACP hydro-lyase (rxn05365_c0), EC 4.2.1.0
   6-methyl-3-hydroxy-octanoyl-ACP => H2O + 6-methyl-trans-oct-2-enoyl-ACP  (cytosol_0)
   Genes: unknown gene

211. 6-methyl-trans-oct-2-enoyl-ACP:NADP+ oxidoreductase (A-specific) (rxn05366_c0), EC 1.3.1.0
   NADPH + H+ + 6-methyl-trans-oct-2-enoyl-ACP => NADP + 6-methyl-octanoyl-ACP  (cytosol_0)
   Genes: unknown gene

212. 6-methyl-octanoyl-ACP:malonyl-[acyl-carrier-protein] C-acyltransferase (decarboxylating) (rxn05367_c0), EC 2.3.1.0
   Malonyl-acyl-carrierprotein- + 6-methyl-octanoyl-ACP => CO2 + ACP + 8-methyl-3-oxo-decanoyl-ACP  (cytosol_0)
   Genes: fig|81582.3.peg.1462 and (fig|81582.3.peg.567 or fig|81582.3.peg.2019 or fig|81582.3.peg.2024)

213. 8-methyl-3-oxo-decanoyl-ACP:NADP+ oxidoreductase (rxn05368_c0), EC 1.1.1.0
   NADPH + H+ + 8-methyl-3-oxo-decanoyl-ACP <=> NADP + 8-methyl-3-hydroxy-decanoyl-ACP  (cytosol_0)
   Genes: fig|81582.3.peg.2022 or fig|81582.3.peg.2023 or fig|81582.3.peg.2453

214. 8-methyl-3-hydroxy-decanoyl-ACP hydro-lyase (rxn05369_c0), EC 4.2.1.0
   8-methyl-3-hydroxy-decanoyl-ACP => H2O + 8-methyl-trans-dec-2-enoyl-ACP  (cytosol_0)
   Genes: unknown gene

215. 8-methyl-trans-dec-2-enoyl-ACP:NADP+ oxidoreductase (A-specific) (rxn05370_c0), EC 1.3.1.0
   NADPH + H+ + 8-methyl-trans-dec-2-enoyl-ACP => NADP + 8-methyl-decanoyl-ACP  (cytosol_0)
   Genes: unknown gene

216. 8-methyl-decanoyl-ACP:malonyl-[acyl-carrier-protein] C-acyltransferase (decarboxylating) (rxn05371_c0), EC 2.3.1.0
   Malonyl-acyl-carrierprotein- + 8-methyl-decanoyl-ACP => CO2 + ACP + 10-methyl-3-oxo-dodecanoyl-ACP  (cytosol_0)
   Genes: (fig|81582.3.peg.2019 or fig|81582.3.peg.2024 or fig|81582.3.peg.567) and fig|81582.3.peg.1462

217. 10-methyl-3-oxo-dodecanoyl-ACP:NADP+ oxidoreductase (rxn05372_c0), EC 1.1.1.0
   NADPH + H+ + 10-methyl-3-oxo-dodecanoyl-ACP <=> NADP + 10-methyl-3-hydroxy-dodecanoyl-ACP  (cytosol_0)
   Genes: fig|81582.3.peg.2453 or fig|81582.3.peg.2023 or fig|81582.3.peg.2022

218. 10-methyl-3-hydroxy-dodecanoyl-ACP hydro-lyase (rxn05373_c0), EC 4.2.1.0
   10-methyl-3-hydroxy-dodecanoyl-ACP => H2O + 10-methyl-trans-dodec-2-enoyl-ACP  (cytosol_0)
   Genes: unknown gene

219. 10-methyl-trans-dodec-2-enoyl-ACP:NADP+ oxidoreductase (A-specific) (rxn05374_c0), EC 1.3.1.0
   NADPH + H+ + 10-methyl-trans-dodec-2-enoyl-ACP => NADP + 10-methyl-dodecanoyl-ACP  (cytosol_0)
   Genes: unknown gene

220. 10-methyl-dodecanoyl-ACP:malonyl-[acyl-carrier-protein] C-acyltransferase (decarboxylating) (rxn05375_c0), EC 2.3.1.0
   Malonyl-acyl-carrierprotein- + 10-methyl-dodecanoyl-ACP => CO2 + ACP + 12-methyl-3-oxo-tetra-decanoyl-ACP  (cytosol_0)
   Genes: (fig|81582.3.peg.2024 or fig|81582.3.peg.2019 or fig|81582.3.peg.567) and fig|81582.3.peg.1462

221. 12-methyl-3-oxo-tetra-decanoyl-ACP:NADP+ oxidoreductase (rxn05376_c0), EC 1.1.1.0
   NADPH + H+ + 12-methyl-3-oxo-tetra-decanoyl-ACP <=> NADP + 12-methyl-3-hydroxy-tetra-decanoyl-ACP  (cytosol_0)
   Genes: fig|81582.3.peg.2022 or fig|81582.3.peg.2023 or fig|81582.3.peg.2453

222. 12-methyl-3-hydroxy-tetra-decanoyl-ACP hydro-lyase (rxn05377_c0), EC 4.2.1.0
   12-methyl-3-hydroxy-tetra-decanoyl-ACP => H2O + 12-methyl-trans-tetra-dec-2-enoyl-ACP  (cytosol_0)
   Genes: unknown gene

223. 12-methyl-trans-tetra-dec-2-enoyl-ACP:NADP+ oxidoreductase (A-specific) (rxn05378_c0), EC 1.3.1.0
   NADPH + H+ + 12-methyl-trans-tetra-dec-2-enoyl-ACP => NADP + 12-methyl-tetra-decanoyl-ACP  (cytosol_0)
   Genes: unknown gene

224. 12-methyl-tetra-decanoyl-ACP:malonyl-[acyl-carrier-protein] C-acyltransferase (decarboxylating) (rxn05379_c0), EC 2.3.1.0
   Malonyl-acyl-carrierprotein- + 12-methyl-tetra-decanoyl-ACP => CO2 + ACP + 14-methyl-3-oxo-hexa-decanoyl-ACP  (cytosol_0)
   Genes: (fig|81582.3.peg.567 or fig|81582.3.peg.2024 or fig|81582.3.peg.2019) and fig|81582.3.peg.1462

225. 14-methyl-3-oxo-hexa-decanoyl-ACP:NADP+ oxidoreductase (rxn05380_c0), EC 1.1.1.0
   NADPH + H+ + 14-methyl-3-oxo-hexa-decanoyl-ACP <=> NADP + 14-methyl-3-hydroxy-hexa-decanoyl-ACP  (cytosol_0)
   Genes: fig|81582.3.peg.2022 or fig|81582.3.peg.2453 or fig|81582.3.peg.2023

226. 14-methyl-3-hydroxy-hexa-decanoyl-ACP hydro-lyase (rxn05381_c0), EC 4.2.1.0
   14-methyl-3-hydroxy-hexa-decanoyl-ACP => H2O + 14-methyl-trans-hexa-dec-2-enoyl-ACP  (cytosol_0)
   Genes: unknown gene

227. 14-methyl-trans-hexa-dec-2-enoyl-ACP:NADP+ oxidoreductase (A-specific) (rxn05382_c0), EC 1.3.1.0
   NADPH + H+ + 14-methyl-trans-hexa-dec-2-enoyl-ACP => NADP + 14-methyl-hexa-decanoyl-ACP  (cytosol_0)
   Genes: unknown gene

228. 5-methyl-hexanoyl-ACP:malonyl-[acyl-carrier-protein] C-acyltransferase (decarboxylating) (rxn05388_c0), EC 2.3.1.0
   Malonyl-acyl-carrierprotein- + 5-methyl-hexanoyl-ACP => CO2 + ACP + 7-methyl-3-oxo-octanoyl-ACP  (cytosol_0)
   Genes: (fig|81582.3.peg.2019 or fig|81582.3.peg.2024 or fig|81582.3.peg.567) and fig|81582.3.peg.1462

229. 7-methyl-3-oxo-octanoyl-ACP:NADP+ oxidoreductase (rxn05389_c0), EC 1.1.1.0
   NADPH + H+ + 7-methyl-3-oxo-octanoyl-ACP <=> NADP + 7-methyl-3-hydroxy-octanoyl-ACP  (cytosol_0)
   Genes: fig|81582.3.peg.2022 or fig|81582.3.peg.2023 or fig|81582.3.peg.2453

230. 7-methyl-3-hydroxy-octanoyl-ACP hydro-lyase (rxn05390_c0), EC 4.2.1.0
   7-methyl-3-hydroxy-octanoyl-ACP => H2O + 7-methyl-trans-oct-2-enoyl-ACP  (cytosol_0)
   Genes: unknown gene

231. 7-methyl-trans-oct-2-enoyl-ACP:NADP+ oxidoreductase (A-specific) (rxn05391_c0), EC 1.3.1.0
   NADPH + H+ + 7-methyl-trans-oct-2-enoyl-ACP => NADP + 7-methyl-octanoyl-ACP  (cytosol_0)
   Genes: unknown gene

232. 7-methyl-octanoyl-ACP:malonyl-[acyl-carrier-protein] C-acyltransferase (decarboxylating) (rxn05392_c0), EC 2.3.1.0
   Malonyl-acyl-carrierprotein- + 7-methyl-octanoyl-ACP => CO2 + ACP + 9-methyl-3-oxo-decanoyl-ACP  (cytosol_0)
   Genes: fig|81582.3.peg.1462 and (fig|81582.3.peg.567 or fig|81582.3.peg.2019 or fig|81582.3.peg.2024)

233. 9-methyl-3-oxo-decanoyl-ACP:NADP+ oxidoreductase (rxn05393_c0), EC 1.1.1.0
   NADPH + H+ + 9-methyl-3-oxo-decanoyl-ACP <=> NADP + 9-methyl-3-hydroxy-decanoyl-ACP  (cytosol_0)
   Genes: fig|81582.3.peg.2022 or fig|81582.3.peg.2453 or fig|81582.3.peg.2023

234. 9-methyl-3-hydroxy-decanoyl-ACP hydro-lyase (rxn05394_c0), EC 4.2.1.0
   9-methyl-3-hydroxy-decanoyl-ACP => H2O + 9-methyl-trans-dec-2-enoyl-ACP  (cytosol_0)
   Genes: unknown gene

235. 9-methyl-trans-dec-2-enoyl-ACP:NADP+ oxidoreductase (A-specific) (rxn05395_c0), EC 1.3.1.0
   NADPH + H+ + 9-methyl-trans-dec-2-enoyl-ACP => NADP + 9-methyl-decanoyl-ACP  (cytosol_0)
   Genes: unknown gene

236. 9-methyl-decanoyl-ACP:malonyl-[acyl-carrier-protein] C-acyltransferase (decarboxylating) (rxn05396_c0), EC 2.3.1.0
   Malonyl-acyl-carrierprotein- + 9-methyl-decanoyl-ACP => CO2 + ACP + 11-methyl-3-oxo-dodecanoyl-ACP  (cytosol_0)
   Genes: fig|81582.3.peg.1462 and (fig|81582.3.peg.567 or fig|81582.3.peg.2019 or fig|81582.3.peg.2024)

237. 11-methyl-3-oxo-dodecanoyl-ACP:NADP+ oxidoreductase (rxn05397_c0), EC 1.1.1.0
   NADPH + H+ + 11-methyl-3-oxo-dodecanoyl-ACP <=> NADP + 11-methyl-3-hydroxy-dodecanoyl-ACP  (cytosol_0)
   Genes: fig|81582.3.peg.2453 or fig|81582.3.peg.2023 or fig|81582.3.peg.2022

238. 11-methyl-3-hydroxy-dodecanoyl-ACP hydro-lyase (rxn05398_c0), EC 4.2.1.0
   11-methyl-3-hydroxy-dodecanoyl-ACP => H2O + 11-methyl-trans-dodec-2-enoyl-ACP  (cytosol_0)
   Genes: unknown gene

239. 11-methyl-trans-dodec-2-enoyl-ACP:NADP+ oxidoreductase (A-specific) (rxn05399_c0), EC 1.3.1.0
   NADPH + H+ + 11-methyl-trans-dodec-2-enoyl-ACP => NADP + 11-methyl-dodecanoyl-ACP  (cytosol_0)
   Genes: unknown gene

240. 11-methyl-dodecanoyl-ACP:malonyl-[acyl-carrier-protein] C-acyltransferase (decarboxylating) (rxn05400_c0), EC 2.3.1.0
   Malonyl-acyl-carrierprotein- + 11-methyl-dodecanoyl-ACP => CO2 + ACP + 13-methyl-3-oxo-tetra-decanoyl-ACP  (cytosol_0)
   Genes: (fig|81582.3.peg.567 or fig|81582.3.peg.2019 or fig|81582.3.peg.2024) and fig|81582.3.peg.1462

241. 13-methyl-3-oxo-tetra-decanoyl-ACP:NADP+ oxidoreductase (rxn05401_c0), EC 1.1.1.0
   NADPH + H+ + 13-methyl-3-oxo-tetra-decanoyl-ACP <=> NADP + 13-methyl-3-hydroxy-tetra-decanoyl-ACP  (cytosol_0)
   Genes: fig|81582.3.peg.2023 or fig|81582.3.peg.2453 or fig|81582.3.peg.2022

242. 13-methyl-3-hydroxy-tetra-decanoyl-ACP hydro-lyase (rxn05402_c0), EC 4.2.1.0
   13-methyl-3-hydroxy-tetra-decanoyl-ACP => H2O + 13-methyl-trans-tetra-dec-2-enoyl-ACP  (cytosol_0)
   Genes: unknown gene

243. 13-methyl-trans-tetra-dec-2-enoyl-ACP:NADP+ oxidoreductase (A-specific) (rxn05403_c0), EC 1.3.1.0
   NADPH + H+ + 13-methyl-trans-tetra-dec-2-enoyl-ACP => NADP + 13-methyl-tetra-decanoyl-ACP  (cytosol_0)
   Genes: unknown gene

244. 13-methyl-tetra-decanoyl-ACP:malonyl-[acyl-carrier-protein] C-acyltransferase (decarboxylating) (rxn05404_c0), EC 2.3.1.0
   Malonyl-acyl-carrierprotein- + 13-methyl-tetra-decanoyl-ACP => CO2 + ACP + 15-methyl-3-oxo-hexa-decanoyl-ACP  (cytosol_0)
   Genes: fig|81582.3.peg.1462 and (fig|81582.3.peg.2024 or fig|81582.3.peg.2019 or fig|81582.3.peg.567)

245. 15-methyl-3-oxo-hexa-decanoyl-ACP:NADP+ oxidoreductase (rxn05405_c0), EC 1.1.1.0
   NADPH + H+ + 15-methyl-3-oxo-hexa-decanoyl-ACP <=> NADP + 15-methyl-3-hydroxy-hexa-decanoyl-ACP  (cytosol_0)
   Genes: fig|81582.3.peg.2022 or fig|81582.3.peg.2453 or fig|81582.3.peg.2023

246. 15-methyl-3-hydroxy-hexa-decanoyl-ACP hydro-lyase (rxn05406_c0), EC 4.2.1.0
   15-methyl-3-hydroxy-hexa-decanoyl-ACP => H2O + 15-methyl-trans-hexa-dec-2-enoyl-ACP  (cytosol_0)
   Genes: unknown gene

247. 15-methyl-trans-hexa-dec-2-enoyl-ACP:NADP+ oxidoreductase (A-specific) (rxn05407_c0), EC 1.3.1.0
   NADPH + H+ + 15-methyl-trans-hexa-dec-2-enoyl-ACP => NADP + 15-methyl-hexa-decanoyl-ACP  (cytosol_0)
   Genes: unknown gene

248. 4-methyl-pentanoyl-ACP:malonyl-[acyl-carrier-protein] C-acyltransferase (decarboxylating) (rxn05413_c0), EC 2.3.1.0
   Malonyl-acyl-carrierprotein- + 4-methyl-pentanoyl-ACP => CO2 + ACP + 6-methyl-3-oxo-heptanoyl-ACP  (cytosol_0)
   Genes: (fig|81582.3.peg.2024 or fig|81582.3.peg.2019 or fig|81582.3.peg.567) and fig|81582.3.peg.1462

249. 6-methyl-3-oxo-heptanoyl-ACP:NADP+ oxidoreductase (rxn05414_c0), EC 1.1.1.0
   NADPH + H+ + 6-methyl-3-oxo-heptanoyl-ACP <=> NADP + 6-methyl-3-hydroxy-heptanoyl-ACP  (cytosol_0)
   Genes: fig|81582.3.peg.2023 or fig|81582.3.peg.2453 or fig|81582.3.peg.2022

250. 6-methyl-heptanoyl-ACP:malonyl-[acyl-carrier-protein] C-acyltransferase (decarboxylating) (rxn05417_c0), EC 2.3.1.0
   Malonyl-acyl-carrierprotein- + 6-methyl-heptanoyl-ACP => CO2 + ACP + 8-methyl-3-oxo-nonanoyl-ACP  (cytosol_0)
   Genes: fig|81582.3.peg.1462 and (fig|81582.3.peg.2024 or fig|81582.3.peg.2019 or fig|81582.3.peg.567)

251. 8-methyl-3-oxo-nonanoyl-ACP:NADP+ oxidoreductase (rxn05418_c0), EC 1.1.1.0
   NADPH + H+ + 8-methyl-3-oxo-nonanoyl-ACP <=> NADP + 8-methyl-3-hydroxy-nonanoyl-ACP  (cytosol_0)
   Genes: fig|81582.3.peg.2022 or fig|81582.3.peg.2453 or fig|81582.3.peg.2023